Glycine, serine and threonine metabolism in Oryza sativa
Subsystem of Oryza_sativa_SEED_model (dengxiao01/model_contorl), a genome-scale metabolic model of Oryza sativa. It holds 24 reactions and 27 genes.
The model file names no subsystems; reactions are grouped by the subsystem or pathway that their identifiers have in BiGG, VMH, KEGG or MetaCyc, so a group may be only a fragment of its pathway.

1. Glycine:2-oxoglutarate aminotransferase, EC 2.6.1.4, 2.6.1.44
   2-Oxoglutarate + Glycine <=> L-Glutamate + Glyoxalate  (stroma_0)
   Genes: LOC_Os07g01760.1 or (LOC_Os03g07570.4 or LOC_Os07g01760.1 or LOC_Os08g39300.1 or LOC_Os05g39770.1 or LOC_Os03g21960.1)

2. 3-Phosphoserine:2-oxoglutarate aminotransferase, EC 2.6.1.52
   2-Oxoglutarate + phosphoserine <=> L-Glutamate + 3-Phosphonooxypyruvate  (stroma_0)
   Genes: LOC_Os03g06200.1

3. 3-Phospho-D-glycerate:NAD+ 2-oxidoreductase, EC 1.1.1.95
   NAD + 3-Phosphoglycerate <=> NADH + H+ + 3-Phosphonooxypyruvate  (stroma_0)
   Genes: unknown gene

4. Glycine:2-oxoglutarate aminotransferase, EC 2.6.1.4, 2.6.1.44
   2-Oxoglutarate + Glycine <=> L-Glutamate + Glyoxalate  (mitochondria_0)
   Genes: LOC_Os03g07570.4 or LOC_Os07g01760.1 or LOC_Os08g39300.1 or LOC_Os05g39770.1 or LOC_Os03g21960.1

5. ATP:L-aspartate 4-phosphotransferase, EC 2.7.2.4
   ATP + L-Aspartate <=> ADP + 4-Phospho-L-aspartate  (stroma_0)
   Genes: LOC_Os08g25390.1 or LOC_Os03g63330.1 or LOC_Os01g70300.1 or LOC_Os09g12290.1 or LOC_Os07g20544.1

6. L-Aspartate-4-semialdehyde:NADP+ oxidoreductase (phosphorylating), EC 1.2.1.11
   NADP + Phosphate + L-Aspartate4-semialdehyde <=> NADPH + H+ + 4-Phospho-L-aspartate  (stroma_0)
   Genes: LOC_Os03g55280.1

7. O phospho L serine phosphohydrolase d0, EC 3.1.3.3
   H2O + phosphoserine <=> Phosphate + L-Serine  (stroma_0)
   Genes: LOC_Os12g31820.1 or LOC_Os11g41160.2

8. 5,10-Methylenetetrahydrofolate:glycine hydroxymethyltransferase, EC 2.1.2.1
   H2O + Glycine + 5-10-Methylenetetrahydrofolate <=> L-Serine + Tetrahydrofolate  (stroma_0)
   Genes: LOC_Os12g22030.1 or LOC_Os05g35440.1 or LOC_Os11g26860.1 or LOC_Os01g65410.1 or LOC_Os03g52840.1

9. L threonine acetaldehyde lyase glycine forming, EC 4.1.2.5
   L-Threonine <=> Glycine + Acetaldehyde  (cytosol_0)
   Genes: LOC_Os04g43650.2 or LOC_Os04g43650.2

10. 5,10-Methylenetetrahydrofolate:glycine hydroxymethyltransferase, EC 2.1.2.1
   H2O + Glycine + 5-10-Methylenetetrahydrofolate <=> L-Serine + Tetrahydrofolate  (cytosol_0)
   Genes: LOC_Os12g22030.1 or LOC_Os05g35440.1 or LOC_Os11g26860.1 or LOC_Os01g65410.1 or LOC_Os03g52840.1

11. serine racemase, EC 5.1.1.10, 5.1.1.18
   L-Serine <=> D-Serine  (cytosol_0)
   Genes: LOC_Os04g46930.1

12. D-serine ammonia-lyase, EC 4.3.1.18
   D-Serine => NH3 + Pyruvate  (cytosol_0)
   Genes: LOC_Os04g46930.1

13. 5,10-Methylenetetrahydrofolate:glycine hydroxymethyltransferase, EC 2.1.2.1
   H2O + Glycine + 5-10-Methylenetetrahydrofolate <=> L-Serine + Tetrahydrofolate  (mitochondria_0)
   Genes: LOC_Os12g22030.1 or LOC_Os05g35440.1 or LOC_Os11g26860.1 or LOC_Os01g65410.1 or LOC_Os03g52840.1

14. D Glycerate NAD plus 2 oxidoreductase d0, EC 1.1.1.26, 1.1.1.29, 1.1.1.81
   NAD + Glycerate <=> NADH + H+ + Hydroxypyruvate  (stroma_0)
   Genes: LOC_Os02g01150.1

15. D Glycerate NAD plus 2 oxidoreductase x0, EC 1.1.1.26, 1.1.1.29, 1.1.1.81
   NAD + Glycerate <=> NADH + H+ + Hydroxypyruvate  (peroxisome_0)
   Genes: LOC_Os02g01150.1

16. L-Serine:glyoxylate aminotransferase, EC 2.6.1.45
   Glyoxalate + L-Serine <=> Glycine + Hydroxypyruvate  (peroxisome_0)
   Genes: LOC_Os08g39300.1

17. Glycine:2-oxoglutarate aminotransferase, EC 2.6.1.4, 2.6.1.44
   2-Oxoglutarate + Glycine <=> L-Glutamate + Glyoxalate  (peroxisome_0)
   Genes: LOC_Os07g01760.1 or (LOC_Os03g07570.4 or LOC_Os07g01760.1 or LOC_Os08g39300.1 or LOC_Os05g39770.1 or LOC_Os03g21960.1)

18. ATP:(R)-glycerate 3-phosphotransferase, EC 2.7.1.31
   ATP + Glycerate => ADP + H+ + 3-Phosphoglycerate  (stroma_0)
   Genes: LOC_Os01g48990.1

19. L-Homoserine:NAD+ oxidoreductase, EC 1.1.1.3
   NAD + L-Homoserine <=> NADH + H+ + L-Aspartate4-semialdehyde  (stroma_0)
   Genes: (LOC_Os08g25390.1 or LOC_Os03g63330.1 or LOC_Os01g70300.1 or LOC_Os09g12290.1 or LOC_Os07g20544.1) or (LOC_Os08g25390.1 or LOC_Os09g12290.1)

20. L-Homoserine:NADP+ oxidoreductase, EC 1.1.1.3
   NADP + L-Homoserine <=> NADPH + H+ + L-Aspartate4-semialdehyde  (stroma_0)
   Genes: (LOC_Os08g25390.1 or LOC_Os03g63330.1 or LOC_Os01g70300.1 or LOC_Os09g12290.1 or LOC_Os07g20544.1) or (LOC_Os08g25390.1 or LOC_Os09g12290.1)

21. L-Aspartate-4-semialdehyde:NADP+ oxidoreductase (phosphorylating), EC 1.2.1.11
   NADP + Phosphate + L-Aspartate4-semialdehyde <=> NADPH + H+ + 4-Phospho-L-aspartate  (cytosol_0)
   Genes: LOC_Os03g55280.1

22. homoserine kinase d0, EC 2.7.1.39
   ATP + L-Homoserine => ADP + H+ + O-Phospho-L-homoserine  (stroma_0)
   Genes: LOC_Os02g58510.1

23. O phospho L homoserine phosphate lyase adding waterL threonine forming d0, EC 4.2.3.1, 4.2.99.2
   H2O + O-Phospho-L-homoserine <=> Phosphate + L-Threonine  (stroma_0)
   Genes: LOC_Os05g47640.1 or LOC_Os01g49890.1

24. L threonine ammonia lyase 2 oxobutanoate forming d0, EC 4.3.1.19
   L-Threonine => NH3 + 2-Oxobutyrate  (stroma_0)
   Genes: LOC_Os03g50510.1